Cardiolipin Biosynthesis CL(i-13:0/a-17:0/a-15:0/i-22:0) (SMP0055960, PW056877)

Organism: Homo sapiens
Category: Metabolite Pathway / Disease

Summary:
Cardiolipin (CL) is an important component of the inner mitochondrial membrane where it constitutes about 20% of the total lipid composition. It is essential for the optimal function of numerous enzymes that are involved in mitochondrial energy metabolism. (Wikipedia) Cardiolipin biosynthesis occurs mainly in the mitochondria, but there also exists an alternative synthesis route for CDP-diacylglycerol that takes place in the endoplasmic reticulum. This second route may supplement this pathway. All membrane-localized enzymes are coloured dark green in the image. First, dihydroxyacetone phosphate (or glycerone phosphate) from glycolysis is used by the cytosolic enzyme glycerol-3-phosphate dehydrogenase [NAD(+)] to synthesize sn-glycerol 3-phosphate. Second, the mitochondrial outer membrane enzyme glycerol-3-phosphate acyltransferase esterifies an acyl-group to the sn-1 position of sn-glycerol 3-phosphate to form 1-acyl-sn-glycerol 3-phosphate (lysophosphatidic acid or LPA). Third, the enzyme 1-acyl-sn-glycerol-3-phosphate acyltransferase converts LPA into phosphatidic acid (PA or 1,2-diacyl-sn-glycerol 3-phosphate) by esterifying an acyl-group to the sn-2 position of the glycerol backbone. PA is then transferred to the inner mitochondrial membrane to continue cardiolipin synthesis. Fourth, magnesium-dependent phosphatidate cytidylyltransferase catalyzes the conversion of PA into CDP-diacylglycerol. Fifth, CDP-diacylglycerol--glycerol-3-phosphate 3-phosphatidyltransferase synthesizes phosphatidylglycerophosphate (PGP). Sixth, phosphatidylglycerophosphatase and protein-tyrosine phosphatase dephosphorylates PGP to form phosphatidylglycerol (PG). Last, cardiolipin synthase catalyzes the synthesis of cardiolipin by transferring a phosphatidyl group from a second CDP-diacylglycerol to PG. It requires a divalent metal cation cofactor. Newly synthesized cardiolipins undergo remodeling, a process carried out by the enzyme tafazzin. A mutated tafazzin gene disrupts this post-synthetic remodeling and causes Barth syndrome (BTHS), an X-linked human disease (PMID: 16973164). BTHS patients seem to lack acyl specificity and consequently, many potential cardiolipin species can exist (PMID: 16226238).

Reactions:
1. NADH + Dihydroxyacetone phosphate + Hydrogen Ion => NAD + Glycerol 3-phosphate; enzyme: Glycerol-3-phosphate dehydrogenase [NAD(+)], cytoplasmic (GPD1)
2. Isotridecanoyl-CoA + Glycerol 3-phosphate => Coenzyme A + LPA(i-13:0/0:0); enzyme: Glycerol-3-phosphate acyltransferase 1, mitochondrial (GPAM)
3. Anteisoheptadecanoyl-CoA + LPA(i-13:0/0:0) => Coenzyme A + PA(i-13:0/a-17:0); enzyme: 1-acyl-sn-glycerol-3-phosphate acyltransferase epsilon (AGPAT5)
4. Cytidine triphosphate + PA(i-13:0/a-17:0) => CDP-DG(i-13:0/a-17:0) + Pyrophosphate; enzyme: Phosphatidate cytidylyltransferase 2 (CDS2); EC 2.7.7.41
5. CDP-DG(i-13:0/a-17:0) + Glycerol 3-phosphate => Cytidine monophosphate + PGP(i-13:0/a-17:0); enzyme: CDP-diacylglycerol--glycerol-3-phosphate 3-phosphatidyltransferase, mitochondrial (PGS1); EC 2.7.8.5
6. Water + PGP(i-13:0/a-17:0) => PG(i-13:0/a-17:0) + Phosphate; enzyme: Phosphatidylglycerophosphatase and protein-tyrosine phosphatase 1 (PTPMT1)
7. CDP-DG(a-15:0/i-22:0) + PG(i-13:0/a-17:0) => Cytidine monophosphate + CL(i-13:0/a-17:0/a-15:0/i-22:0); enzyme: Cardiolipin synthase (CRLS1)

Linked pathways:
Glycolysis via Dihydroxyacetone phosphate

Proteins:
Phosphatidate cytidylyltransferase 2 (CDS2, O95674); Cardiolipin synthase (CRLS1, Q9UJA2); CDP-diacylglycerol--glycerol-3-phosphate 3-phosphatidyltransferase, mitochondrial (PGS1, Q32NB8); Glycerol-3-phosphate acyltransferase 1, mitochondrial (GPAM, Q9HCL2); Glycerol-3-phosphate dehydrogenase [NAD(+)], cytoplasmic (GPD1, P21695); Phosphatidylglycerophosphatase and protein-tyrosine phosphatase 1 (PTPMT1, Q8WUK0); 1-acyl-sn-glycerol-3-phosphate acyltransferase epsilon (AGPAT5, Q9NUQ2)

Metabolites:
Anteisoheptadecanoyl-CoA; CDP-DG(a-15:0/i-22:0); CDP-DG(i-13:0/a-17:0); CL(i-13:0/a-17:0/a-15:0/i-22:0); Coenzyme A; Cytidine monophosphate; Cytidine triphosphate; Dihydroxyacetone phosphate; Glycerol 3-phosphate; Hydrogen Ion; Isotridecanoyl-CoA; LPA(i-13:0/0:0); NAD; NADH; PA(i-13:0/a-17:0); PG(i-13:0/a-17:0); PGP(i-13:0/a-17:0); Phosphate; Pyrophosphate; Water

References:
PMID 16678169, PMID 21173190, PMID 22409430, PMID 18238778, PMID 16460752, PMID 24549054, PMID 7772607, PMID 14702039, PMID 17974005